Lactobacillus delbrueckii subsp. lactis DSM 20072 strain DSM 20072 (Tjmoutinho/Lactobacillus): Lysine biosynthesis
Organism: Lactobacillus delbrueckii subsp. lactis DSM 20072
7 reactions and 4 genes.
The model file names no subsystems; reactions are grouped by the subsystem or pathway that their identifiers have in BiGG, VMH, KEGG or MetaCyc, so a group may be only a fragment of its pathway.

reaction | equation | compartment | EC | gene rule | PMID
N6-Acetyl-LL-2,6-diaminoheptanedioate amidohydrolase | H2O + N-acetyl-LL-2,6-diaminopimelate <-> Acetate + LL-2,6-Diaminopimelate | cytosol | 3.5.1.47 | 888027_._7_._peg_._792 | -
LL-2,6-Diaminoheptanedioate 2-epimerase | LL-2,6-Diaminopimelate <-> meso-2,6-Diaminopimelate | cytosol | 5.1.1.7 | 888027_._7_._peg_._788 | -
meso-2,6-diaminoheptanedioate carboxy-lyase (L-lysine-forming) | H+ + meso-2,6-Diaminopimelate -> CO2 + L-Lysine | cytosol | 4.1.1.20 | 888027_._7_._peg_._689 | -
UDP-N-acetylmuramoyl-L-alanyl-D-glutamate:(L)-meso-2,6-diaminoheptanedioate gamma-ligase (ADP-forming) | ATP + meso-2,6-Diaminopimelate + UDP-N-acetylmuramoyl-L-alanyl-D-glutamate -> ADP + Phosphate + H+ + UDP-N-acetylmuramoyl-L-alanyl-D-gamma-glutamyl-meso-2-6-diaminopimelate | cytosol | 6.3.2.13 | - | -
UDP-N-acetylmuramoyl-L-alanyl-D-glutamyl-meso-2,6-diaminoheptanedioate:D-alanyl-D-alanine ligase(ADP-forming) | ATP + Ala-Ala + UDP-N-acetylmuramoyl-L-alanyl-D-gamma-glutamyl-meso-2-6-diaminopimelate -> ADP + Phosphate + H+ + UDP-N-acetylmuramoyl-L-alanyl-D-glutamyl-6-carboxy-L-lysyl-D-alanyl- D-alanine | cytosol | 6.3.2.10, 6.3.2.15 | - | -
rxn03012 | L-2-Amino-6-oxopimelate -> H2O + H+ + tetrahydrodipicolinate | cytosol | 3.5.99.- | - | -
Acetyl-CoA:L-2,3,4,5-tetrahydrodipicolinate N2-acetyltransferase | H2O + Acetyl-CoA + tetrahydrodipicolinate <-> CoA + L-2-Acetamido-6-oxopimelate | cytosol | 2.3.1.89 | 888027_._7_._peg_._791 | -